Psychrobacter_sp_S38_bc33_testmultiplegenomes (TheMEMOLab/SalmonMicrobialGenomeAtlas_SMGA): Lipopolysaccharide biosynthesis
Organism: an organism or community that the file does not name
30 reactions and 12 genes.

1. 3-deoxy-D-manno-octulosonic-acid 8-phosphate synthease, reversible (KDOPSr)
   D-Arabinose 5-phosphate + Water + Phosphoenolpyruvate <=> 3-Deoxy-D-manno-octulosonate 8-phosphate + hydrogenphosphate  (cytosol)
   Genes: Psychrobacter_sp._S38_bc33__testmultiplegenomes.RAST.CDS.468

2. 3-deoxy-manno-octulosonate-8-phosphatase (KDOPP), EC 3.1.3.45
   Water + 3-Deoxy-D-manno-octulosonate 8-phosphate => 3-Deoxy-D-manno-2-octulosonate + hydrogenphosphate  (cytosol)
   Genes: Psychrobacter_sp._S38_bc33__testmultiplegenomes.RAST.CDS.2759

3. 3-deoxy-manno-octulosonate cytidylyltransferase (KDOCT2), EC 2.7.7.38
   CTP + 3-Deoxy-D-manno-2-octulosonate => CMP-3-deoxy-D-manno-octulosonate + Diphosphate  (cytosol)
   Genes: Psychrobacter_sp._S38_bc33__testmultiplegenomes.RAST.CDS.2115

4. 3-deoxy-D-manno-octulosonic acid transferase (CDOSKT)
   CMP-3-deoxy-D-manno-octulosonate + KDO-lipid IV(A) <=> CMP + proton + KDO(2)-lipid IV(A)  (cytosol)
   Genes: Psychrobacter_sp._S38_bc33__testmultiplegenomes.RAST.CDS.1837

5. Endotoxin Synthesis (lauroyl transferase) (EDTXS1), EC 2.3.1.241
   Dodecanoyl-ACP (n-C12:0ACP) + KDO(2)-lipid IV(A) => acyl carrier protein + KDO(2)-lipid IV(A) with laurate  (cytosol)
   Genes: Psychrobacter_sp._S38_bc33__testmultiplegenomes.RAST.CDS.2264 or Psychrobacter_sp._S38_bc33__testmultiplegenomes.RAST.CDS.272

6. Endotoxin Synthesis (myristoyl transferase) (EDTXS2), EC 2.3.1.243
   KDO(2)-lipid IV(A) with laurate + Myristoyl-ACP (n-C14:0ACP) => acyl carrier protein + KDO(2)-lipid (A)  (cytosol)

7. heptosyltransferase I (LPS core synthesis) (HEPT1), EC 2.4
   ADP-L-glycero-D-manno-heptose + KDO(2)-lipid (A) => ADP + proton + heptosyl-kdo2-lipidA  (cytosol)

8. heptosyltransferase II (LPS core synthesis) (HEPT2), EC 2
   ADP-L-glycero-D-manno-heptose + heptosyl-kdo2-lipidA => ADP + proton + heptosyl-heptosyl-kdo2-lipidA  (cytosol)

9. LPS heptose kinase I (LPS core synthesis) (HEPK1)
   ATP + heptosyl-heptosyl-kdo2-lipidA => ADP + proton + phospho-heptosyl-heptosyl-kdo2-lipidA  (cytosol)

10. heptosyltransferase III (LPS core synthesis) (HEPT3)
   ADP-L-glycero-D-manno-heptose + phospho-heptosyl-heptosyl-kdo2-lipidA => ADP + proton + heptosyl-phospho-heptosyl-heptosyl-kdo2-lipidA  (cytosol)

11. LPS heptose kinase II (LPS core synthesis) (HEPK2)
   ATP + heptosyl-phospho-heptosyl-heptosyl-kdo2-lipidA => ADP + proton + phospho-heptosyl-phospho-heptosyl-heptosyl-kdo2-lipidA  (cytosol)

12. 3-deoxy-D-manno-octulosonic acid transferase III (LPS core biosynthesis) (MOAT3C)
   CMP-3-deoxy-D-manno-octulosonate + phospho-heptosyl-phospho-heptosyl-heptosyl-kdo2-lipidA => CMP + proton + kdo-phospho-heptosyl-phospho-heptosyl-heptosyl-kdo2-lipidA  (cytosol)
   Genes: Psychrobacter_sp._S38_bc33__testmultiplegenomes.RAST.CDS.2262

13. rhamnosyltransferase I (LPS core biosynthesis) (RHAT1)
   dTDP-L-rhamnose + kdo-phospho-heptosyl-phospho-heptosyl-heptosyl-kdo2-lipidA => dTDP + proton + inner core oligosaccharide lipid A (E coli)  (cytosol)

14. glucosyltransferase I (LPS core synthesis) (GLCTR1)
   inner core oligosaccharide lipid A (E coli) + UDPglucose => glucosyl-inner core oligosaccharide lipid A + proton + UDP  (cytosol)

15. galactosyltransferase I (LPS core synthesis) (GALT1)
   glucosyl-inner core oligosaccharide lipid A + UDPglucose => galactosyl-glucosyl-inner core oligosaccharide lipid A + proton + UDP  (cytosol)

16. glucosyltransferase II (LPS core synthesis) (GLCTR2)
   galactosyl-glucosyl-inner core oligosaccharide lipid A + UDPglucose => glucosyl-galactosyl-glucosyl-inner core oligosaccharide lipid A + proton + UDP  (cytosol)

17. glucosyltransferase III (LPS core synthesis) (GLCTR3)
   glucosyl-galactosyl-glucosyl-inner core oligosaccharide lipid A + UDPglucose => glucosyl-glucosyl-galactosyl-glucosyl-inner core oligosaccharide lipid A + proton + UDP  (cytosol)

18. heptosyltransferase IV (LPS core synthesis) (HEPT4), EC 2.4.1.56
   ADP-L-glycero-D-manno-heptose + glucosyl-glucosyl-galactosyl-glucosyl-inner core oligosaccharide lipid A => ADP + core oligosaccharide lipid A + proton  (cytosol)

19. 3-deoxy-D-manno-octulosonic acid transferase (MOAT), EC 2.4.99.12
   CMP-3-deoxy-D-manno-octulosonate + 2,3,23-Tetrakis(beta-hydroxymyristoyl)-D-glucosaminyl-1,6-beta-D-glucosamine 1,4-bisphosphate => CMP + proton + KDO-lipid IV(A)  (cytosol)
   Genes: Psychrobacter_sp._S38_bc33__testmultiplegenomes.RAST.CDS.1837

20. sedoheptulose 7-phosphate isomerase (reversible) (S7PIr)
   Sedoheptulose 7-phosphate <=> D-Glycero-D-manno-heptose 7-phosphate  (cytosol)

21. D-glycero-D-manno-heptose 7-phosphate kinase (GMHEPK)
   ATP + D-Glycero-D-manno-heptose 7-phosphate => ADP + D-Glycero-D-manno-heptose 1,7-bisphosphate + proton  (cytosol)

22. D-glycero-D-manno-heptose 1,7-bisphosphate phosphatase (GMHEPPA)
   D-Glycero-D-manno-heptose 1,7-bisphosphate + Water => D-Glycero-D-manno-heptose 1-phosphate + hydrogenphosphate  (cytosol)

23. D-glycero-D-manno-hepose 1-phosphate adenyltransferase (GMHEPAT), EC 2.7.7.70
   ATP + D-Glycero-D-manno-heptose 1-phosphate + proton => ADP-D-glycero-D-manno-heptose + Diphosphate  (cytosol)

24. ADP-D-glycero-D-manno-heptose epimerase (AGMHE), EC 5.1.3.20
   ADP-D-glycero-D-manno-heptose => ADP-L-glycero-D-manno-heptose  (cytosol)

25. dTDP-4-dehydrorhamnose reductase, reversible (TDPDRRr)
   dTDP-4-dehydro-6-deoxy-L-mannose(2-) + proton + Nicotinamide adenine dinucleotide phosphate - reduced <=> dTDP-L-rhamnose + Nicotinamide adenine dinucleotide phosphate  (cytosol)

26. UDP-3-O-acetylglucosamine deacetylase (UHGADA), EC 3.5.1.108
   Water + UDP-3-O-(3-hydroxytetradecanoyl)-N-acetylglucosamine => Acetate + UDP-3-O-(3-hydroxytetradecanoyl)-D-glucosamine  (cytosol)
   Genes: Psychrobacter_sp._S38_bc33__testmultiplegenomes.RAST.CDS.622

27. UDP-3-O-(3-hydroxymyristoyl)glucosamine acyltransferase (U23GAAT), EC 2.3.1.191
   (R)-3-Hydroxytetradecanoyl-[acyl-carrier protein] + UDP-3-O-(3-hydroxytetradecanoyl)-D-glucosamine => acyl carrier protein + proton + UDP-2,3-bis(3-hydroxytetradecanoyl)glucosamine  (cytosol)
   Genes: Psychrobacter_sp._S38_bc33__testmultiplegenomes.RAST.CDS.1913

28. Lipid A disaccaride synthase (LPADSS), EC 2.4.1.182
   2,3-Bis(3-hydroxytetradecanoyl)-beta-D-glucosaminyl 1-phosphate + UDP-2,3-bis(3-hydroxytetradecanoyl)glucosamine => proton + Lipid A Disaccharide + UDP  (cytosol)
   Genes: Psychrobacter_sp._S38_bc33__testmultiplegenomes.RAST.CDS.2776

29. Tetraacyldisaccharide 4kinase (TDSK), EC 2.7.1.130
   ATP + Lipid A Disaccharide => ADP + proton + 2,3,23-Tetrakis(beta-hydroxymyristoyl)-D-glucosaminyl-1,6-beta-D-glucosamine 1,4-bisphosphate  (cytosol)
   Genes: Psychrobacter_sp._S38_bc33__testmultiplegenomes.RAST.CDS.2114

30. UDP-sugar hydrolase (USHD), EC 3.6.1.54
   Water + UDP-2,3-bis(3-hydroxytetradecanoyl)glucosamine => 2 proton + 2,3-Bis(3-hydroxytetradecanoyl)-beta-D-glucosaminyl 1-phosphate + UMP  (cytosol)
   Genes: Psychrobacter_sp._S38_bc33__testmultiplegenomes.RAST.CDS.254

Genes: Psychrobacter_sp._S38_bc33__testmultiplegenomes.RAST.CDS.1837, Psychrobacter_sp._S38_bc33__testmultiplegenomes.RAST.CDS.2264, Psychrobacter_sp._S38_bc33__testmultiplegenomes.RAST.CDS.272, Psychrobacter_sp._S38_bc33__testmultiplegenomes.RAST.CDS.2115, Psychrobacter_sp._S38_bc33__testmultiplegenomes.RAST.CDS.2759, Psychrobacter_sp._S38_bc33__testmultiplegenomes.RAST.CDS.468, Psychrobacter_sp._S38_bc33__testmultiplegenomes.RAST.CDS.2776, Psychrobacter_sp._S38_bc33__testmultiplegenomes.RAST.CDS.2262, Psychrobacter_sp._S38_bc33__testmultiplegenomes.RAST.CDS.2114, Psychrobacter_sp._S38_bc33__testmultiplegenomes.RAST.CDS.1913, Psychrobacter_sp._S38_bc33__testmultiplegenomes.RAST.CDS.622, Psychrobacter_sp._S38_bc33__testmultiplegenomes.RAST.CDS.254